Carotenoid biosynthesis - Neorhizobium sp. NCHU2750
KEGG pathway nen00906
Organism: Neorhizobium sp. NCHU2750 (Prokaryotes > Bacteria > Alphaproteobacteria > Neorhizobium)
Genes are placed on KEGG's reference pathway by orthology. The organism may not use every step.
Class: Metabolism > Metabolism of terpenoids and polyketides

Reactions
* Geranylgeranyl diphosphate => Prephytoene diphosphate. 2 Geranylgeranyl diphosphate <=> Diphosphate + Prephytoene diphosphate (R02065, EC 2.5.1.32). Catalysed by 15-cis-phytoene synthase: crtB (NCHU2750_21340).
* Prephytoene diphosphate => 15-cis-Phytoene. Prephytoene diphosphate <=> Diphosphate + 15-cis-Phytoene (R04218, EC 2.5.1.32). Catalysed by 15-cis-phytoene synthase: crtB.
* Prephytoene diphosphate => 15-cis-Phytoene. Prephytoene diphosphate <=> all-trans-Phytoene + Diphosphate (R07270, EC 2.5.1.32). Catalysed by 15-cis-phytoene synthase: crtB.
